GCA_000018045.1 (dienerlab/2026_strain_course): EXC-STARCH-N27
Organism: an organism or community that the file does not name
14 reactions and 17 genes.

1. ATP phosphohydrolase (protein-secreting), EC 7.6.2.2
   H2O + ATP => Phosphate + H+ + ADP  (cytosol)
   Genes: CP000822_1_62 or CP000822_1_1599 or CP000822_1_1862 or CP000822_1_1962 or CP000822_1_2248 or CP000822_1_2249 or CP000822_1_2342 or CP000822_1_3231 or CP000822_1_4045
   KEGG R00086; MetaNetX MNXR96131

2. ATP phosphohydrolase (disaccharide-importing), EC 7.5.2.1
   H2O [cytosol] + ATP [cytosol] + Amylotriose [extracellular space] => Phosphate [cytosol] + H+ [cytosol] + ADP [cytosol] + Amylotriose [cytosol]
   Genes: CP000822_1_1599 or CP000822_1_1862 or CP000822_1_2342 or CP000822_1_3231 or CP000822_1_4045
   MetaNetX MNXR101358

3. alpha-amylase, EC 3.2.1.1
   Starch <=> Dextrin  (cytosol)
   Genes: CP000822_1_2973 or CP000822_1_4173 or CP000822_1_852

4. alpha or beta glcosidase (acting on maltotridecaose), EC 3.2.1.1
   Maltotridecaose-e0 + 6 H2O => D-Glucose + 6 Maltose  (extracellular space)
   Genes: CP000822_1_2973 or CP000822_1_4173 or CP000822_1_852

5. Maltose-ABC transport, EC 3.6.3.18, 3.6.3.19, 3.A.1.1.-
   H2O [cytosol] + ATP [cytosol] + Maltose [extracellular space] => Phosphate [cytosol] + H+ [cytosol] + Maltose [cytosol] + ADP [cytosol]
   Genes: CP000822_1_1599 or CP000822_1_1862 or CP000822_1_1885 or CP000822_1_2342 or CP000822_1_3231 or CP000822_1_3232 or CP000822_1_3233 or CP000822_1_3234 or CP000822_1_4045 or CP000822_1_498
   MetaNetX MNXR101362

6. alpha or beta glcosidase (acting on maltooctaose), EC 3.2.1.1
   3 H2O + Maltooctaose-e0 => 4 Maltose  (extracellular space)
   Genes: CP000822_1_2973 or CP000822_1_4173 or CP000822_1_852

7. alpha or beta glcosidase (acting on maltohexose), EC 3.2.1.1
   2 H2O + Maltohexaose-e0 => 3 Maltose  (extracellular space)
   Genes: CP000822_1_2973 or CP000822_1_4173 or CP000822_1_852

8. alpha or beta glcosidase (acting on maltoundecaose), EC 3.2.1.1
   5 H2O + Maltoundecaose-e0 => D-Glucose + 5 Maltose  (extracellular space)
   Genes: CP000822_1_2973 or CP000822_1_4173 or CP000822_1_852

9. gamma-amylase (exo, acting on n=27 starch), EC 3.2.1.3
   26 H2O + starch (n=27, 3xalpha1-6, 23xalpha1-4)-e0 => 27 D-Glucose  (extracellular space)

10. gamma-amylase (exo, acting on maltotridecaose), EC 3.2.1.3
   Maltotridecaose-e0 + 12 H2O => 13 D-Glucose  (extracellular space)

11. gamma-amylase (exo, acting on Maltoundecaose), EC 3.2.1.3
   10 H2O + Maltoundecaose-e0 => 11 D-Glucose  (extracellular space)

12. gamma-amylase (exo, acting on Maltooctaose), EC 3.2.1.3
   7 H2O + Maltooctaose-e0 => 8 D-Glucose  (extracellular space)

13. gamma-amylase (exo, acting on Maltohexaose), EC 3.2.1.3
   5 H2O + Maltohexaose-e0 => 6 D-Glucose  (extracellular space)

14. gamma-amylase (exo, acting on n=19 starch), EC 3.2.1.3
   18 H2O + starch (n=19, 3xalpha1-6, 15xalpha1-4)-e0 => 19 D-Glucose  (extracellular space)

Genes: CP000822_1_62, CP000822_1_1599, CP000822_1_1862, CP000822_1_1962, CP000822_1_2248, CP000822_1_2249, CP000822_1_2342, CP000822_1_3231, CP000822_1_4045, CP000822_1_1885, CP000822_1_3232, CP000822_1_3233, CP000822_1_3234, CP000822_1_498, CP000822_1_2973, CP000822_1_4173, CP000822_1_852